One subsystem of mbry_drift_model_from_modelseed (xinlia/BuildGEM), a genome-scale metabolic model of Methylocystis bryophila: 3 reactions and 5 genes.
The model file names no subsystems; reactions are grouped by the subsystem or pathway that their identifiers have in BiGG, VMH, KEGG or MetaCyc, so a group may be only a fragment of its pathway.

1. 3-Oxopropanoate:NAD+ oxidoreductase (decarboxylating, CoA-acetylating), EC 1.2.1.18, 1.2.1.27
   NAD + CoA + 3-Oxopropanoate <-> NADH + CO2 + Acetyl-CoA  (cytosol)
   Genes: BDV38565.1

2. 3-aminopropanal:NAD+ oxidoreductase, EC 1.2.1.-, 1.2.1.19, 1.2.1.3
   NADH + 2 H+ + beta-Alanine <-> H2O + NAD + 3-Aminopropanal  (cytosol)
   Genes: BDV38013.1 or BDV39894.1 or BDV36761.1

3. (R)-Pantoate:beta-alanine ligase (AMP-forming), EC 6.3.2.1
   ATP + beta-Alanine + Pantoate -> PPi + AMP + 2 H+ + PAN  (cytosol)
   Genes: BDV37920.1

Subsystem: beta-Alanine metabolism